AGORA2 Enterobacter nov ERR2221350: Nucleotide salvage pathway
Organism: Enterobacter nov ERR2221350
4 reactions and 4 genes.

reaction | equation | compartment | EC | gene rule | PMID
ADPT: Adenine Phosphoribosyltransferase | Adenine + 5-Phospho-alpha-D-ribose 1-diphosphate -> AMP + Diphosphate | cytosol | 2.4.2.7, 2.4.2.8 | ERR2221350.contigs.RAST.CDS.3807 | -
GUAPRT: Guanine Phosphoribosyltransferase | Guanine + 5-Phospho-alpha-D-ribose 1-diphosphate -> GMP + Diphosphate | cytosol | 2.4.2.22, 2.4.2.7, 2.4.2.8 | ERR2221350.contigs.RAST.CDS.2682 or ERR2221350.contigs.RAST.CDS.4072 | -
HXPRT: Hypoxanthine Phosphoribosyltransferase (Hypoxanthine) | Hypoxanthine + 5-Phospho-alpha-D-ribose 1-diphosphate -> IMP + Diphosphate | cytosol | 2.4.2.8 | ERR2221350.contigs.RAST.CDS.2682 | -
UPPRT: uracil phosphoribosyltransferase | 5-Phospho-alpha-D-ribose 1-diphosphate + uracil -> Diphosphate + UMP | cytosol | 2.4.2.9 | unknown gene and ERR2221350.contigs.RAST.CDS.4993 | -

Genes: ERR2221350.contigs.RAST.CDS.3807, ERR2221350.contigs.RAST.CDS.2682, ERR2221350.contigs.RAST.CDS.4072, ERR2221350.contigs.RAST.CDS.4993